iIT341_active (SystemsBioinformatics/ecmtool): Transport
Organism: Helicobacter pylori 26695
9 reactions and 1 gene.
The model file names no subsystems; reactions are grouped by the subsystem or pathway that their identifiers have in BiGG, VMH, KEGG or MetaCyc, so a group may be only a fragment of its pathway.

1. D-alanine transport via proton symport (DALAt2r)
   D-Alanine [extracellular space] + H+ [extracellular space] -> D-Alanine [cytosol] + H+ [cytosol]
   Genes: HP0942

2. Heme transport via ABC system (HEMEti), EC 3.6.3.41
   ATP [cytosol] + H2O [cytosol] + Protoheme [extracellular space] -> ADP [cytosol] + H+ [cytosol] + Protoheme [cytosol] + Phosphate [cytosol]

3. L-histidine transport via ABC system (HISabc), EC 3.6.3.21
   ATP [cytosol] + H2O [cytosol] + L-Histidine [extracellular space] -> ADP [cytosol] + H+ [cytosol] + L-Histidine [cytosol] + Phosphate [cytosol]

4. L-methionine transport via ABC system (METabc)
   ATP [cytosol] + H2O [cytosol] + L-Methionine [extracellular space] -> ADP [cytosol] + H+ [cytosol] + L-Methionine [cytosol] + Phosphate [cytosol]

5. L-isoleucine transport via ABC system (ILEabc)
   ATP [cytosol] + H2O [cytosol] + L-Isoleucine [extracellular space] -> ADP [cytosol] + H+ [cytosol] + L-Isoleucine [cytosol] + Phosphate [cytosol]

6. L-leucine transport via ABC system (LEUabc)
   ATP [cytosol] + H2O [cytosol] + L-Leucine [extracellular space] -> ADP [cytosol] + H+ [cytosol] + L-Leucine [cytosol] + Phosphate [cytosol]

7. PIMEtr
   Pimelate [extracellular space] <-> Pimelate [cytosol]

8. Thiamine transport via ABC system (THMabc)
   ATP [cytosol] + H2O [cytosol] + Thiamin [extracellular space] -> ADP [cytosol] + H+ [cytosol] + Phosphate [cytosol] + Thiamin [cytosol]

9. L-valine transport via ABC system (VALabc)
   ATP [cytosol] + H2O [cytosol] + L-Valine [extracellular space] -> ADP [cytosol] + H+ [cytosol] + Phosphate [cytosol] + L-Valine [cytosol]